Metabolic pathways - Iodobacter fluviatilis (part 4 of 4)
KEGG pathway ifl01100
Organism: Iodobacter fluviatilis (Prokaryotes > Bacteria > Betaproteobacteria > Iodobacter)
Genes are placed on KEGG's reference pathway by orthology. The organism may not use every step.
Only part of this genome's gene assignments is listed here.

[Further reactions]
- 2-Oxoglutarate <=> Succinyl-CoA. 2-Oxoglutarate + CoA + NAD+ <=> Succinyl-CoA + CO2 + NADH + H+ (R08549, EC 1.2.1.105). Catalysed by 2-oxoglutarate dehydrogenase E1 component: sucA; dihydrolipoyl dehydrogenase: lpdA.
- D-Glutamate <=> D-Glutamine. D-Glutamine + H2O <=> D-Glutamate + Ammonia (R01579, EC 3.5.1.2). Catalysed by glutaminase: C1H71_18625.
- (9Z,12Z,15Z)-Octadecatrienoic acid <=> Phosphatidylcholine. Phosphatidylcholine + H2O <=> 1-Acyl-sn-glycero-3-phosphocholine + (9Z,12Z,15Z)-Octadecatrienoic acid (R07859, EC 3.1.1.4). Catalysed by phospholipase A1/A2: C1H71_00965.
- (9Z,12Z,15Z)-Octadecatrienoic acid <=> Phosphatidylcholine. Phosphatidylcholine + H2O <=> 2-Acyl-sn-glycero-3-phosphocholine + (9Z,12Z,15Z)-Octadecatrienoic acid (R07860, EC 3.1.1.32). Catalysed by phospholipase A1/A2: C1H71_00965.
- Phenylpyruvate <=> 2-Hydroxyphenylacetate. Phenylpyruvate + Oxygen <=> 2-Hydroxyphenylacetate + CO2 (R01372, EC 1.13.11.27). Catalysed by 4-hydroxyphenylpyruvate dioxygenase: hppD.
- Itaconate <=> Itaconyl-CoA. ATP + Itaconate + CoA <=> ADP + Orthophosphate + Itaconyl-CoA (R02404, EC 6.2.1.5). Catalysed by succinyl-CoA synthetase alpha subunit: C1H71_15630.
- GTP <=> Guanosine 3'-diphosphate 5'-triphosphate. ATP + GTP <=> AMP + Guanosine 3'-diphosphate 5'-triphosphate (R00429, EC 2.7.6.5). Catalysed by GTP diphosphokinase / guanosine-3',5'-bis(diphosphate) 3'-diphosphatase: C1H71_13120.
- Guanosine 3'-diphosphate 5'-triphosphate <=> Guanosine 3',5'-bis(diphosphate). Guanosine 3'-diphosphate 5'-triphosphate + H2O <=> Guanosine 3',5'-bis(diphosphate) + Orthophosphate (R03409, EC 3.6.1.11, 3.6.1.40). Catalysed by exopolyphosphatase / guanosine-5'-triphosphate,3'-diphosphate pyrophosphatase: ppx (C1H71_13245).
- Guanosine 3',5'-bis(diphosphate) <=> GDP. Guanosine 3',5'-bis(diphosphate) + H2O <=> GDP + Diphosphate (R00336, EC 3.1.7.2). Catalysed by GTP diphosphokinase / guanosine-3',5'-bis(diphosphate) 3'-diphosphatase: C1H71_13120.
- GDP <=> GTP. GTP + Pyruvate <=> GDP + Phosphoenolpyruvate (R00430, EC 2.7.1.40). Catalysed by pyruvate kinase: pyk.
- GTP <=> 3',5'-Cyclic GMP. GTP <=> 3',5'-Cyclic GMP + Diphosphate (R00434, EC 4.6.1.1). Catalysed by adenylate cyclase: C1H71_03955, C1H71_05780.
- Xanthosine 5'-phosphate <=> Xanthosine. Xanthosine 5'-phosphate + H2O <=> Xanthosine + Orthophosphate (R02719, EC 3.1.3.5). Catalysed by 5'-nucleotidase: C1H71_06235.
- dGTP <=> dGMP. dGTP + H2O <=> dGMP + Diphosphate (R01855, EC 3.6.1.-). Catalysed by XTP/dITP diphosphohydrolase: rdgB (C1H71_13365).
- Deoxyguanosine <=> dGMP. dGMP + H2O <=> Deoxyguanosine + Orthophosphate (R01968, EC 3.1.3.5). Catalysed by 5'-nucleotidase: C1H71_06235.
- GTP <=> dGTP. GTP + Formate <=> dGTP + CO2 + H2O (R11633, EC 1.1.98.6). Catalysed by ribonucleoside-triphosphate reductase (formate): C1H71_08685.
- Tetrahydrofolate <=> 10-Formyltetrahydrofolate. 10-Formyltetrahydrofolate + H2O <=> Formate + Tetrahydrofolate (R00944, EC 3.5.1.10). Catalysed by formyltetrahydrofolate deformylase: purU (C1H71_00415).
- AMP <=> Adenosine. ATP + Adenosine <=> ADP + AMP (R00185, EC 2.7.1.20). Catalysed by adenosine kinase: C1H71_07625.
- AMP <=> Adenine. AMP + Diphosphate <=> Adenine + 5-Phospho-alpha-D-ribose 1-diphosphate (R00190, EC 2.4.2.7). Catalysed by adenine phosphoribosyltransferase: C1H71_17210.
- ATP <=> 3',5'-Cyclic AMP. ATP <=> 3',5'-Cyclic AMP + Diphosphate (R00089, EC 4.6.1.1). Catalysed by adenylate cyclase: C1H71_03955, C1H71_05780.
- dATP <=> dADP. dATP + Pyruvate <=> dADP + Phosphoenolpyruvate (R01138, EC 2.7.1.40). Catalysed by pyruvate kinase: pyk.
- dAMP <=> Deoxyadenosine. dAMP + H2O <=> Deoxyadenosine + Orthophosphate (R02088, EC 3.1.3.5). Catalysed by 5'-nucleotidase: C1H71_06235.
- ATP <=> dATP. ATP + Formate <=> dATP + CO2 + H2O (R11634, EC 1.1.98.6). Catalysed by ribonucleoside-triphosphate reductase (formate): C1H71_08685.
- Cob(I)yrinate a,c diamide <=> Adenosyl cobyrinate a,c diamide. Cob(I)yrinate a,c diamide + ATP <=> Adenosyl cobyrinate a,c diamide + Triphosphate (R05220, EC 2.5.1.17). Catalysed by cob(I)alamin adenosyltransferase: cobO.
- 1-(5'-Phosphoribosyl)-5-amino-4-imidazolecarboxamide <=> 5-Amino-4-imidazolecarboxyamide. 1-(5'-Phosphoribosyl)-5-amino-4-imidazolecarboxamide + Diphosphate <=> 5-Amino-4-imidazolecarboxyamide + 5-Phospho-alpha-D-ribose 1-diphosphate (R04378, EC 2.4.2.7). Catalysed by adenine phosphoribosyltransferase: C1H71_17210.
- 3-Methyl-2-oxobutanoic acid <=> L-Valine. L-Valine + Pyruvate <=> 3-Methyl-2-oxobutanoic acid + L-Alanine (R01215, EC 2.6.1.66). Catalysed by alanine-synthesizing transaminase: C1H71_03760.
- 2-Oxobutanoate <=> Propanoyl-CoA. 2-Oxobutanoate + CoA <=> Propanoyl-CoA + Formate (R06987, EC 2.3.1.54). Catalysed by formate C-acetyltransferase: pflB.
- D-Fructose <=> D-Fructose 6-phosphate. ATP + D-Fructose <=> ADP + D-Fructose 6-phosphate (R00760, EC 2.7.1.4). Catalysed by fructokinase: C1H71_14640.
- alpha-D-Glucose 6-phosphate <=> alpha-D-Glucose. Protein N(pi)-phospho-L-histidine + D-Glucose <=> Protein histidine + alpha-D-Glucose 6-phosphate (R02738, EC 2.7.1.199). Catalysed by glucose PTS system EIICB or EIICBA component: C1H71_08825.
- CMP <=> Cytidine. CMP + H2O <=> Cytidine + Orthophosphate (R00511, EC 3.1.3.5). Catalysed by 5'-nucleotidase: C1H71_06235.
- dCTP <=> dUTP. dCTP + H2O <=> dUTP + Ammonia (R02325, EC 3.5.4.13). Catalysed by dCTP deaminase: C1H71_18340.
- dUTP <=> UTP. UTP + Formate <=> dUTP + CO2 + H2O (R11635, EC 1.1.98.6). Catalysed by ribonucleoside-triphosphate reductase (formate): C1H71_08685.
- CTP <=> dCTP. CTP + Formate <=> dCTP + CO2 + H2O (R11636, EC 1.1.98.6). Catalysed by ribonucleoside-triphosphate reductase (formate): C1H71_08685.
- L-Serine <=> 5,10-Methylenetetrahydromethanopterin. L-Serine + 5,6,7,8-Tetrahydromethanopterin <=> 5,10-Methylenetetrahydromethanopterin + Glycine + H2O (R09099, EC 2.1.2.1). Catalysed by glycine hydroxymethyltransferase: glyA.
- Chitobiose <=> N-Acetyl-D-glucosamine. Chitobiose + H2O <=> 2 N-Acetyl-D-glucosamine (R00022, EC 3.2.1.52). Catalysed by hexosaminidase: C1H71_11350.
- UMP <=> Uridine. UMP + H2O <=> Uridine + Orthophosphate (R00963, EC 3.1.3.5). Catalysed by 5'-nucleotidase: C1H71_06235.
- Thiamin diphosphate <=> Thiamin monophosphate. Thiamin diphosphate + H2O <=> Thiamin monophosphate + Orthophosphate (R00615, EC 3.6.1.-). Catalysed by ribosome biogenesis GTPase / thiamine phosphate phosphatase: rsgA.
- Inositol 1-phosphate <=> myo-Inositol. Inositol 1-phosphate + H2O <=> myo-Inositol + Orthophosphate (R01185, EC 3.1.3.25). Catalysed by myo-inositol-1(or 4)-monophosphatase: C1H71_08065.
- meso-2,6-Diaminoheptanedioate <=> UDP-N-acetylmuramoyl-L-alanyl-gamma-D-glutamyl-meso-2,6-diaminopimelate. ATP + UDP-N-acetylmuramoyl-L-alanyl-D-glutamate + meso-2,6-Diaminoheptanedioate <=> ADP + Orthophosphate + UDP-N-acetylmuramoyl-L-alanyl-gamma-D-glutamyl-meso-2,6-diaminopimelate (R02788, EC 6.3.2.13). Catalysed by UDP-N-acetylmuramoyl-L-alanyl-D-glutamate--2,6-diaminopimelate ligase: C1H71_07380.
- Undecaprenyl-diphospho-N-acetylmuramoyl-L-alanyl-D-glutamyl-meso-2,6-diaminopimeloyl-D-alanyl-D-alanine <=> Undecaprenyl-diphospho-N-acetylmuramoyl-(N-acetylglucosamine)-L-alanyl-D-glutamyl-meso-2,6-diaminopimeloyl-D-alanyl-D-alanine. Undecaprenyl-diphospho-N-acetylmuramoyl-L-alanyl-D-glutamyl-meso-2,6-diaminopimeloyl-D-alanyl-D-alanine + UDP-N-acetyl-alpha-D-glucosamine <=> Undecaprenyl-diphospho-N-acetylmuramoyl-(N-acetylglucosamine)-L-alanyl-D-glutamyl-meso-2,6-diaminopimeloyl-D-alanyl-D-alanine + UDP (R05032, EC 2.4.1.227). Catalysed by UDP-N-acetylglucosamine--N-acetylmuramyl-(pentapeptide) pyrophosphoryl-undecaprenol N-acetylglucosamine transferase: murG (C1H71_07405).
- alpha,alpha'-Trehalose 6-phosphate <=> D-Glucose. H2O + alpha,alpha'-Trehalose 6-phosphate <=> D-Glucose + D-Glucose 6-phosphate (R00837, EC 3.2.1.93). Catalysed by trehalose-6-phosphate hydrolase: treC (C1H71_05615).
- 3-Hydroxyanthranilate <=> Cinnavalininate. 2 3-Hydroxyanthranilate + 4 Oxygen <=> Cinnavalininate + 2 Superoxide + 2 Hydrogen peroxide + 2 H+ (R02670, EC 1.11.1.6). Catalysed by catalase: C1H71_18945.
- Nicotinate D-ribonucleotide <=> Nicotinate. Nicotinate D-ribonucleotide + Diphosphate + ADP + Orthophosphate <=> Nicotinate + 5-Phospho-alpha-D-ribose 1-diphosphate + ATP + H2O + H+ (R01724, EC 6.3.4.21). Catalysed by nicotinate phosphoribosyltransferase: pncB (C1H71_07765).
- Nicotinate D-ribonucleotide <=> Deamino-NAD+. Deamino-NAD+ + H2O <=> AMP + Nicotinate D-ribonucleotide (R03004, EC 3.6.1.22). Catalysed by NAD+ diphosphatase: C1H71_07660.
- Nicotinate D-ribonucleotide <=> Nicotinate D-ribonucleoside. Nicotinate D-ribonucleotide + H2O <=> Nicotinate D-ribonucleoside + Orthophosphate (R03346, EC 3.1.3.5). Catalysed by 5'-nucleotidase: C1H71_06235.
- dGDP <=> dGTP. dGTP + Pyruvate <=> dGDP + Phosphoenolpyruvate (R01858, EC 2.7.1.40). Catalysed by pyruvate kinase: pyk.
- L-Alanine <=> D-Alanine (R00401, EC 5.1.1.1). Catalysed by alanine racemase: alr (C1H71_12570).
- L-Citrulline <=> L-Arginine. L-Arginine + H2O <=> L-Citrulline + Ammonia (R00552, EC 3.5.3.6). Catalysed by arginine deiminase: arcA (C1H71_10055).
- Indole <=> L-Tryptophan. L-Serine + Indole <=> L-Tryptophan + H2O (R00674, EC 4.2.1.20). Catalysed by tryptophan synthase beta chain: trpB.
- Pyridoxamine phosphate <=> Pyridoxamine. ATP + Pyridoxamine <=> ADP + Pyridoxamine phosphate (R02493, EC 2.7.1.35). Catalysed by pyridoxine kinase: C1H71_06800.
- Thymine <=> Thymidine. Thymidine + Orthophosphate <=> Thymine + 2-Deoxy-D-ribose 1-phosphate (R01570, EC 2.4.2.4). Catalysed by thymidine phosphorylase: deoA (C1H71_08050).
- Thymidine <=> dTMP. dTMP + H2O <=> Thymidine + Orthophosphate (R01569, EC 3.1.3.5). Catalysed by 5'-nucleotidase: C1H71_06235.
- 7,8-Diaminononanoate <=> 8-Amino-7-(carboxyamino)nonanoate. 7,8-Diaminononanoate + CO2 <=> 8-Amino-7-(carboxyamino)nonanoate (R12933, EC 6.3.3.3). Catalysed by dethiobiotin synthetase: bioD.
- 3-Oxopimeloyl-CoA <=> Glutaryl-CoA. 3-Oxopimeloyl-CoA + CoA <=> Glutaryl-CoA + Acetyl-CoA (R05586, EC 2.3.1.16). Catalysed by acetyl-CoA acyltransferase: C1H71_01225.
- HCO3- <=> CO2. HCO3- + H+ <=> CO2 + H2O (R10092, EC 4.2.1.1). Catalysed by carbonic anhydrase: C1H71_18755.
- Reduced FMN <=> Dimethylbenzimidazole. Reduced FMN + Oxygen <=> Dimethylbenzimidazole + D-Erythrose 4-phosphate + H2O (R09083, EC 1.13.11.79). Catalysed by 5,6-dimethylbenzimidazole synthase: bluB (C1H71_07940).
- S-Formylglutathione <=> Formate. S-Formylglutathione + H2O <=> Formate + Glutathione (R00527, EC 3.1.2.12). Catalysed by S-formylglutathione hydrolase: fghA (C1H71_12170).
- Molybdoenzyme molybdenum cofactor <=> Cytidylyl molybdenum cofactor. Molybdoenzyme molybdenum cofactor + CTP <=> Cytidylyl molybdenum cofactor + Diphosphate (R11582, EC 2.7.7.76). Catalysed by molybdenum cofactor cytidylyltransferase: C1H71_04805.
- Protoviolaceinic acid <=> Violaceinic acid. Protoviolaceinic acid + Oxygen + NADH + H+ <=> Violaceinic acid + NAD+ + H2O (R11373, EC 1.14.13.224). Catalysed by violacein synthase: C1H71_10080.
- Propanoate <=> Propanoyl-CoA. ATP + Propanoate + CoA <=> AMP + Diphosphate + Propanoyl-CoA (R00925, EC 6.2.1.1). Catalysed by acetyl-CoA synthetase: acs.
- Propanoate <=> Propanoyl phosphate. ATP + Propanoate <=> ADP + Propanoyl phosphate (R01353, EC 2.7.2.1). Catalysed by acetate kinase: C1H71_07780, C1H71_08175.
- myo-Inositol 4-phosphate <=> myo-Inositol. myo-Inositol 4-phosphate + H2O <=> myo-Inositol + Orthophosphate (R01186, EC 3.1.3.25). Catalysed by myo-inositol-1(or 4)-monophosphatase: C1H71_08065.
- Glycerone <=> Glycerol. Glycerol + NAD+ <=> Glycerone + NADH + H+ (R01034, EC 1.1.1.6). Catalysed by glycerol dehydrogenase: gldA (C1H71_19220).
- Spermidine <=> 1,3-Diaminopropane + 4-Aminobutyraldehyde. Spermidine + Oxygen + H2O <=> 1,3-Diaminopropane + 4-Aminobutyraldehyde + Hydrogen peroxide (R01914, EC 1.5.99.6). Catalysed by spermidine dehydrogenase: C1H71_04215.
- Spermidine <=> 1,3-Diaminopropane + 4-Aminobutyraldehyde. Spermidine + Acceptor + H2O <=> 1,3-Diaminopropane + 4-Aminobutyraldehyde + Reduced acceptor (R01915, EC 1.5.99.6). Catalysed by spermidine dehydrogenase: C1H71_04215.
- L-Glutamate 5-semialdehyde <=> L-Glutamate. L-Glutamate 5-semialdehyde + NAD+ + H2O <=> L-Glutamate + NADH + H+ (R00245, EC 1.2.1.88). Catalysed by RHH-type transcriptional regulator, proline utilization regulon repressor / proline dehydrogenase / delta 1-pyrroline-5-carboxylate dehydrogenase: putA.
- sn-Glycerol 3-phosphate <=> Glycerol. ATP + Glycerol <=> ADP + sn-Glycerol 3-phosphate (R00847, EC 2.7.1.30). Catalysed by glycerol kinase: glpK (C1H71_18720).
- 1-Organyl-2-lyso-sn-glycero-3-phosphocholine <=> 1-Radyl-2-acyl-sn-glycero-3-phosphocholine. 1-Radyl-2-acyl-sn-glycero-3-phosphocholine + H2O <=> 1-Organyl-2-lyso-sn-glycero-3-phosphocholine + Carboxylate (R07387, EC 3.1.1.4). Catalysed by phospholipase A1/A2: C1H71_00965.
- Globotriaosylceramide <=> Globoside. H2O + Globoside <=> N-Acetyl-D-galactosamine + Globotriaosylceramide (R05963, EC 3.2.1.52). Catalysed by hexosaminidase: C1H71_11350.
- GM3 <=> GM2. GM2 + H2O <=> GM3 + N-Acetyl-D-galactosamine (R06004, EC 3.2.1.52). Catalysed by hexosaminidase: C1H71_11350.
- CDP-diacylglycerol <=> Phosphatidylglycerophosphate. CDP-diacylglycerol + sn-Glycerol 3-phosphate <=> CMP + Phosphatidylglycerophosphate (R01801, EC 2.7.8.5). Catalysed by CDP-diacylglycerol---glycerol-3-phosphate 3-phosphatidyltransferase: pgsA (C1H71_18140).
- Lactosylceramide sulfate <=> Gangliotriaosylceramide-II3 sulfate. Gangliotriaosylceramide-II3 sulfate + H2O <=> Lactosylceramide sulfate + N-Acetyl-D-galactosamine (R12963, EC 3.2.1.52). Catalysed by hexosaminidase: C1H71_11350.
- Glutathione <=> Cys-Gly. Glutathione + H2O <=> Cys-Gly + L-Glutamate (R00494, EC 3.4.19.13). Catalysed by gamma-glutamyltranspeptidase / glutathione hydrolase: ggt (C1H71_17685).
- Glutathione <=> (5-L-Glutamyl)-L-amino acid. Glutathione + L-Amino acid <=> Cys-Gly + (5-L-Glutamyl)-L-amino acid (R01262, EC 2.3.2.2). Catalysed by gamma-glutamyltranspeptidase / glutathione hydrolase: ggt.
- R-S-Glutathione <=> R-S-Cysteinylglycine. R-S-Glutathione + H2O <=> R-S-Cysteinylglycine + L-Glutamate (R03916, EC 2.3.2.2). Catalysed by gamma-glutamyltranspeptidase / glutathione hydrolase: ggt.
- Glutathione disulfide <=> Glutathione. Hydrogen peroxide + 2 Glutathione <=> Glutathione disulfide + 2 H2O (R00274, EC 1.11.1.9). Catalysed by glutathione peroxidase: C1H71_04450, C1H71_12205.
- Peptide <=> L-Proline. Peptide + H2O <=> L-Proline + Peptide (R00135, EC 3.4.11.5). Catalysed by proline iminopeptidase: pip (C1H71_06865).
- L-Asparagine <=> L-Aspartate. ATP + L-Aspartate + L-Glutamine + H2O <=> AMP + Diphosphate + L-Asparagine + L-Glutamate (R00578, EC 6.3.5.4). Catalysed by asparagine synthase (glutamine-hydrolysing): asnB (C1H71_15895).
- ITP <=> IMP. ITP + H2O <=> IMP + Diphosphate (R00720, EC 3.6.1.66). Catalysed by XTP/dITP diphosphohydrolase: rdgB.
- D-Ribose <=> D-Ribose 5-phosphate. ATP + D-Ribose <=> ADP + D-Ribose 5-phosphate (R01051, EC 2.7.1.15). Catalysed by ribokinase: rbsK (C1H71_13995).
- Histamine <=> L-Histidine. L-Histidine <=> Histamine + CO2 (R01167, EC 4.1.1.22). Catalysed by histidine decarboxylase: C1H71_02965.
- Acyl-[acyl-carrier protein] <=> trans-2,3-Dehydroacyl-[acyl-carrier protein]. Acyl-[acyl-carrier protein] + NADP+ <=> trans-2,3-Dehydroacyl-[acyl-carrier protein] + NADPH + H+ (R01404, EC 1.3.1.10). Catalysed by enoyl-[acyl-carrier protein] reductase I: C1H71_04490.
- Cob(I)alamin <=> Cobamide coenzyme. ATP + Cob(I)alamin <=> Triphosphate + Cobamide coenzyme (R01492, EC 2.5.1.17). Catalysed by cob(I)alamin adenosyltransferase: cobO.
- Deoxycytidine <=> dCMP. dCMP + H2O <=> Deoxycytidine + Orthophosphate (R01664, EC 3.1.3.5). Catalysed by 5'-nucleotidase: C1H71_06235.
- (R)-S-Lactoylglutathione <=> (R)-Lactate. (R)-S-Lactoylglutathione + H2O <=> Glutathione + (R)-Lactate (R01736, EC 3.1.2.6). Catalysed by hydroxyacylglutathione hydrolase: gloB (C1H71_11910).
- Mannitol <=> D-Mannitol 1-phosphate. D-Mannitol 1-phosphate + H2O <=> Mannitol + Orthophosphate (R02167, EC 3.1.3.22). Catalysed by mannitol-1-/sugar-/sorbitol-6-phosphatase: C1H71_02710.
- (S)-Lactaldehyde <=> Methylglyoxal. (S)-Lactaldehyde + NAD+ <=> Methylglyoxal + NADH + H+ (R10715, EC 1.1.1.6). Catalysed by glycerol dehydrogenase: gldA.
- Arachidonate <=> Phosphatidylcholine. Phosphatidylcholine + H2O <=> 1-Acyl-sn-glycero-3-phosphocholine + Arachidonate (R01317, EC 3.1.1.4). Catalysed by phospholipase A1/A2: C1H71_00965.
- Nicotinamide-beta-riboside <=> Nicotinamide D-ribonucleotide. Nicotinamide D-ribonucleotide + H2O <=> Nicotinamide-beta-riboside + Orthophosphate (R02323, EC 3.1.3.5). Catalysed by 5'-nucleotidase: C1H71_06235.
- Nicotinamide D-ribonucleotide <=> NAD+. NAD+ + H2O <=> AMP + Nicotinamide D-ribonucleotide (R00103, EC 3.6.1.22). Catalysed by NAD+ diphosphatase: C1H71_07660.
- Deoxyuridine <=> dUMP. dUMP + H2O <=> Deoxyuridine + Orthophosphate (R02102, EC 3.1.3.5). Catalysed by 5'-nucleotidase: C1H71_06235.
- Deoxyuridine <=> Uracil. Deoxyuridine + Orthophosphate <=> Uracil + 2-Deoxy-D-ribose 1-phosphate (R02484, EC 2.4.2.4). Catalysed by thymidine phosphorylase: deoA.
- (R)-S-Lactoylglutathione <=> Methylglyoxal. (R)-S-Lactoylglutathione <=> Glutathione + Methylglyoxal (R02530, EC 4.4.1.5). Catalysed by lactoylglutathione lyase: gloA (C1H71_08080).
- 2-Deoxy-D-ribose 5-phosphate <=> D-Glyceraldehyde 3-phosphate. 2-Deoxy-D-ribose 5-phosphate <=> D-Glyceraldehyde 3-phosphate + Acetaldehyde (R01066, EC 4.1.2.4). Catalysed by deoxyribose-phosphate aldolase: C1H71_08055.
- 2-Deoxy-D-ribose 5-phosphate <=> Deoxyribose. 2-Deoxy-D-ribose 5-phosphate + ADP <=> Deoxyribose + ATP (R02750, EC 2.7.1.15). Catalysed by ribokinase: rbsK.
- 3-Oxoacyl-[acyl-carrier protein] <=> (3R)-3-Hydroxyacyl-[acyl-carrier protein]. (3R)-3-Hydroxyacyl-[acyl-carrier protein] + NADP+ <=> 3-Oxoacyl-[acyl-carrier protein] + NADPH + H+ (R02767, EC 1.1.1.100). Catalysed by 3-oxoacyl-[acyl-carrier protein] reductase: fabG.
- (3R)-3-Hydroxyacyl-[acyl-carrier protein] <=> trans-2,3-Dehydroacyl-[acyl-carrier protein]. (3R)-3-Hydroxyacyl-[acyl-carrier protein] <=> trans-2,3-Dehydroacyl-[acyl-carrier protein] + H2O (R10208, EC 4.2.1.59). Catalysed by 3-hydroxyacyl-[acyl-carrier-protein] dehydratase: fabZ.
- MurAc(oyl-L-Ala-D-gamma-Glu-L-Lys-D-Ala-D-Ala)-diphospho-undecaprenol <=> Undecaprenyl-diphospho-N-acetylmuramoyl-(N-acetylglucosamine)-L-alanyl-gamma-D-glutamyl-L-lysyl-D-alanyl-D-alanine. MurAc(oyl-L-Ala-D-gamma-Glu-L-Lys-D-Ala-D-Ala)-diphospho-undecaprenol + UDP-N-acetyl-alpha-D-glucosamine <=> Undecaprenyl-diphospho-N-acetylmuramoyl-(N-acetylglucosamine)-L-alanyl-gamma-D-glutamyl-L-lysyl-D-alanyl-D-alanine + UDP (R05662, EC 2.4.1.227). Catalysed by UDP-N-acetylglucosamine--N-acetylmuramyl-(pentapeptide) pyrophosphoryl-undecaprenol N-acetylglucosamine transferase: murG.
- XTP <=> Xanthosine 5'-phosphate. XTP + H2O <=> Xanthosine 5'-phosphate + Diphosphate (R02720, EC 3.6.1.66). Catalysed by XTP/dITP diphosphohydrolase: rdgB.
- Carbamate <=> Carbamoyl phosphate. ATP + Carbamate <=> ADP + Carbamoyl phosphate (R01395, EC 2.7.2.2, 6.3.5.5). Catalysed by carbamate kinase: arcC; carbamoyl-phosphate synthase large subunit: carB; carbamoyl-phosphate synthase small subunit: C1H71_04445.
- Linoleate <=> Phosphatidylcholine. Phosphatidylcholine + H2O <=> 1-Acyl-sn-glycero-3-phosphocholine + Linoleate (R07064, EC 3.1.1.4). Catalysed by phospholipase A1/A2: C1H71_00965.
- Glutaminyl-tRNA <=> L-Glutamine. ATP + L-Glutamine + tRNA(Gln) <=> AMP + Diphosphate + Glutaminyl-tRNA (R03652, EC 6.1.1.18). Catalysed by glutaminyl-tRNA synthetase: C1H71_01080.
- Glutaminyl-tRNA <=> L-Glutamyl-tRNA(Gln). Glutaminyl-tRNA + L-Glutamate + Orthophosphate + ADP <=> L-Glutamyl-tRNA(Gln) + L-Glutamine + ATP + H2O (R03905, EC 6.3.5.7). Catalysed by aspartyl-tRNA(Asn)/glutamyl-tRNA(Gln) amidotransferase subunit A: C1H71_06910; aspartyl-tRNA(Asn)/glutamyl-tRNA(Gln) amidotransferase subunit B: gatB (C1H71_06905); aspartyl-tRNA(Asn)/glutamyl-tRNA(Gln) amidotransferase subunit C: C1H71_06915.
- Globoside <=> alpha-D-Galactosyl-(1->4)-beta-D-galactosyl-(1->4)-beta-D-glucosyl-(1<->1)-ceramide. alpha-D-Galactosyl-(1->4)-beta-D-galactosyl-(1->4)-beta-D-glucosyl-(1<->1)-ceramide + N-Acetyl-D-galactosamine <=> Globoside + H2O (R04184, EC 3.2.1.52). Catalysed by hexosaminidase: C1H71_11350.
- N-Acetyl-D-galactosaminyl-(N-acetylneuraminyl)-D-galactosyl-D-glucosylceramide <=> GM3. N-Acetyl-D-galactosaminyl-(N-acetylneuraminyl)-D-galactosyl-D-glucosylceramide + H2O <=> GM3 + N-Acetyl-D-galactosamine (R04586, EC 3.2.1.52). Catalysed by hexosaminidase: C1H71_11350.
- L-Selenocystathionine <=> Selenohomocysteine. L-Selenocystathionine + H2O <=> Selenohomocysteine + Ammonia + Pyruvate (R04941, EC 4.4.1.13). Catalysed by cysteine-S-conjugate beta-lyase: C1H71_13890.
- GA2 <=> Lactosylceramide. GA2 + H2O <=> Lactosylceramide + N-Acetyl-D-galactosamine (R03492, EC 3.2.1.52). Catalysed by hexosaminidase: C1H71_11350.
- 1-(1-Alkenyl)-sn-glycero-3-phosphoethanolamine <=> O-1-Alk-1-enyl-2-acyl-sn-glycero-3-phosphoethanolamine. O-1-Alk-1-enyl-2-acyl-sn-glycero-3-phosphoethanolamine + H2O <=> 1-(1-Alkenyl)-sn-glycero-3-phosphoethanolamine + Carboxylate (R07379, EC 3.1.1.4). Catalysed by phospholipase A1/A2: C1H71_00965.
- N-Acetyl-D-galactosamine <=> N-Acetyl-D-galactosamine 6-phosphate. N-Acetyl-D-galactosamine + Protein N(pi)-phospho-L-histidine <=> N-Acetyl-D-galactosamine 6-phosphate + Protein histidine (R08366, EC 2.7.1.-). Catalysed by N-acetylgalactosamine PTS system EIIA component: C1H71_00815; N-acetylgalactosamine PTS system EIIB component: C1H71_00830.
- N-Acetyl-D-galactosamine 6-phosphate <=> D-Galactosamine 6-phosphate. N-Acetyl-D-galactosamine 6-phosphate + H2O <=> D-Galactosamine 6-phosphate + Acetate (R05168, EC 3.5.1.-). Catalysed by N-acetylgalactosamine-6-phosphate deacetylase: nagA (C1H71_00810).
- D-Galactosamine <=> D-Galactosamine 6-phosphate. D-Galactosamine + Protein N(pi)-phospho-L-histidine <=> D-Galactosamine 6-phosphate + Protein histidine (R08367, EC 2.7.1.-). Catalysed by N-acetylgalactosamine PTS system EIIA component: C1H71_00815.
- Propane-1,2-diol <=> Hydroxyacetone. Propane-1,2-diol + NAD+ <=> Hydroxyacetone + NADH + H+ (R10717, EC 1.1.1.6). Catalysed by glycerol dehydrogenase: gldA.
- (S)-2-Aminobutanoate <=> gamma-L-Glutamyl-L-2-aminobutyrate. ATP + L-Glutamate + (S)-2-Aminobutanoate <=> ADP + Orthophosphate + gamma-L-Glutamyl-L-2-aminobutyrate (R10993, EC 6.3.2.2). Catalysed by glutamate---cysteine ligase: gshA.
- H. pylori KDO2-lipid IVA <=> Stearoyl-KDO2-lipid IVA. Octadecanoyl-[acyl-carrier protein] + H. pylori KDO2-lipid IVA <=> Stearoyl-KDO2-lipid IVA + Acyl-carrier protein (R12193, EC 2.3.1.-). Catalysed by Kdo2-lipid IVA lauroyltransferase/acyltransferase: C1H71_10860.
- Acyl-[acyl-carrier protein] + Malonyl-[acyl-carrier protein] <=> 3-Oxoacyl-[acyl-carrier protein] + CO2 + Acyl-carrier protein (R02768, EC 2.3.1.179). Catalysed by 3-oxoacyl-[acyl-carrier-protein] synthase II: fabF.

[Other genes on the map]
- ccoN (C1H71_17540): cytochrome c oxidase cbb3-type subunit I [K00404; EC 7.1.1.9]
- ccoO (C1H71_17535): cytochrome c oxidase cbb3-type subunit II [K00405]
- ccoP (C1H71_17525): cytochrome c oxidase cbb3-type subunit III [K00406]
- petA (C1H71_09615): ubiquinol-cytochrome c reductase iron-sulfur subunit [K00411; EC 7.1.1.8]
- C1H71_15560: cytochrome bd-I oxidase subunit CydX [K00424; EC 7.1.1.7]
- atpD (C1H71_08935): F-type H+/Na+-transporting ATPase subunit beta [K02112; EC 7.1.2.2, 7.2.2.1]
- ctaD (C1H71_07495): cytochrome c oxidase subunit I [K02274; EC 7.1.1.9]
- coxB (C1H71_07490): cytochrome c oxidase subunit II [K02275; EC 7.1.1.9]
- nagB (C1H71_01165): glucosamine-6-phosphate deaminase [K02564; EC 3.5.99.6]
- waaC (C1H71_08725): lipopolysaccharide heptosyltransferase I [K02841; EC 2.4.99.23]
- waaF (C1H71_16000): lipopolysaccharide heptosyltransferase II [K02843; EC 2.4.99.24]
- C1H71_08375: hypothetical protein [K02847; EC 2.4.99.26]
- mtgA (C1H71_12725): peptidoglycan glycosyltransferase [K03814; EC 2.4.99.28]
- mrdA (C1H71_06935): penicillin-binding protein 2 [K05515; EC 3.4.16.4]
- dacB (C1H71_19765): serine-type D-Ala-D-Ala carboxypeptidase/endopeptidase (penicillin-binding protein 4) [K07259; EC 3.4.16.4, 3.4.21.-]
- C1H71_08215: cytochrome C [K08738]
- C1H71_17765: cytochrome C biogenesis protein CcsA [K08738]

[Modules complete in this genome]
- Valine/isoleucine biosynthesis, pyruvate => valine / 2-oxobutanoate => isoleucine (M00019)
- Cysteine biosynthesis, serine => cysteine (M00021)
- Shikimate pathway, phosphoenolpyruvate + erythrose-4P => chorismate (M00022)
- Tryptophan biosynthesis, chorismate => tryptophan (M00023)
- De novo purine biosynthesis, PRPP + glutamine => IMP (M00048)
- Adenine ribonucleotide biosynthesis, IMP => ADP,ATP (M00049)
- Cytochrome c oxidase, cbb3-type (M00156)
- ADP-LDmanHep biosynthesis, sedoheptulose-7P => ADP-LDmanHep (M00064)
- Histidine degradation, histidine => N-formiminoglutamate => glutamate (M00045)
- NADH:quinone oxidoreductase, prokaryotes (M00144)
- Succinate dehydrogenase, prokaryotes (M00149)
- Citrate cycle, first carbon oxidation, oxaloacetate => 2-oxoglutarate (M00010)
- Citrate cycle, second carbon oxidation, 2-oxoglutarate => oxaloacetate (M00011)
- Glyoxylate cycle (M00012)
- Glycolysis, core module involving three-carbon compounds (M00002)
- Pentose phosphate pathway, oxidative phase, glucose-6P => ribulose-5P (M00006)
- Glycolysis (Embden-Meyerhof pathway), glucose => pyruvate (M00001)
- Pentose phosphate pathway, non-oxidative phase, fructose-6P => ribose-5P (M00007)
- Entner-Doudoroff pathway, glucose-6P => glyceraldehyde-3P + pyruvate (M00008)
- Lysine biosynthesis, succinyl-DAP pathway, aspartate => lysine (M00016)
- Coenzyme A biosynthesis, pantothenate => CoA (M00120)
- Heme biosynthesis, plants and bacteria, glutamate => heme (M00121)
- Cytochrome c oxidase, prokaryotes (M00155)
- UDP-Glc biosynthesis, Glc => UDP-Glc (M00549)
- Glycine cleavage system (M00621)
- Isoleucine biosynthesis, threonine => 2-oxobutanoate => isoleucine (M00570)
- Pimeloyl-ACP biosynthesis, BioC-BioH pathway, malonyl-ACP => pimeloyl-ACP (M00572)
- F-type ATPase, prokaryotes and chloroplasts (M00157)
- Phosphate acetyltransferase-acetate kinase pathway, acetyl-CoA => acetate (M00579)
- Leucine biosynthesis, 2-oxoisovalerate => 2-oxoisocaproate (M00432)
- Fatty acid biosynthesis, elongation (M00083)
- Pyruvate oxidation, pyruvate => acetyl-CoA (M00307)
- Phosphatidylethanolamine (PE) biosynthesis, PA => PS => PE (M00093)
- dTDP-L-Rha biosynthesis, Glc-1P => dTDP-L-Rha (M00793)
- Glycogen biosynthesis, glucose-1P => glycogen/starch (M00854)
- Arginine succinyltransferase pathway, arginine => glutamate (M00879)
- Lipoic acid biosynthesis, plants and bacteria, octanoyl-ACP => dihydrolipoyl-E2/H (M00881)
- Proline degradation, proline => glutamate (M00970)
- UDP-GlcNAc biosynthesis, prokaryotes, Fru-6P => UDP-GlcNAc (M00909)
- Thiamine salvage pathway, HMP/HET => TMP (M00899)
- UDP-MurNAc biosynthesis, Fru-6P => UDP-MurNAc (M00995)
- PreQ1 biosynthesis, GTP => 7-Aminomethyl-7-deazaguanine (M00988)
